Aminobenzoate degradation in Gardnerella vaginalis
Subsystem of 2702.525 (emmamglass/bacterialvaginosis_interactions), a genome-scale metabolic model of Gardnerella vaginalis. It holds 4 reactions and 5 genes.
The model file names no subsystems; reactions are grouped by the subsystem or pathway that their identifiers have in BiGG, VMH, KEGG or MetaCyc, so a group may be only a fragment of its pathway.
The model names genes by KEGG entries, such as lagg:B0E33_10030. These are probably homologs, not this organism's own genes.

- Benzamide + H2O -> Benzoate + NH3 in the cytosol. Acylamide aminohydrolase (EC 3.5.1.4), encoded by lagg:B0E33_10030 or vei:Veis_0353.
- Vanillin + H2O + NAD <-> Vanillate + NADH + 2 H+ in the cytosol. vanillin:NAD oxidoreductase (EC 1.2.1.67), encoded by phr:C6569_00880 or pstg:E8M01_18255.
- Nitrobenzol + NADPH + H+ <-> Nitrosobenzene + H2O + NADP in the cytosol. nitrosobenzene:NADP+ oxidoreductase (EC 1.7.1.-), encoded by ag:AAK26512.
- NADPH + H+ + Nitrosobenzene <-> N-Hydroxyarylamine + NADP in the cytosol. hydroxylaminobenzene:NADP+ oxidoreductase (EC 1.7.1.-), encoded by ag:AAK26512.